One subsystem of AGORA2 Streptococcus pneumoniae GA47502, a genome-scale metabolic model of Streptococcus pneumoniae GA47502, version 2.01: 92 reactions and 3 genes.

- 10-methyl-undecanoyl-ACP + proton + Malonyl-[acyl-carrier protein] → 12-methyl-3-oxo-tridecanoyl-ACP + acyl carrier protein + Carbon dioxide in the cytosol. 10-methyl-undecanoyl-ACPmalonyl-[acyl-carrier-protein] C-acyltransferase (decarboxylating) (EC 2.3.1.41), encoded by SPAR98_RS05755 and SPAR98_RS05780.
- 12-methyl-3-oxo-tridecanoyl-ACP + proton + Nicotinamide adenine dinucleotide phosphate - reduced ⇌ 12-methyl-3-hydroxy-tridecanoyl-ACP + Nicotinamide adenine dinucleotide phosphate in the cytosol. 12-methyl-3-oxo-tridecanoyl-ACPNADP+ oxidoreductase (EC 1.1.1.100), encoded by SPAR98_RS05775.
- 12-methyl-tridecanoyl-ACP + proton + Malonyl-[acyl-carrier protein] → 14-methyl-3-oxo-pentadecanoyl-ACP + acyl carrier protein + Carbon dioxide in the cytosol. 12-methyl-tridecanoyl-ACPmalonyl-[acyl-carrier-protein] C-acyltransferase (decarboxylating) (EC 2.3.1.41), encoded by SPAR98_RS05755 and SPAR98_RS05780.
- 14-methyl-3-oxo-pentadecanoyl-ACP + proton + Nicotinamide adenine dinucleotide phosphate - reduced ⇌ 14-methyl-3-hydroxy-pentadecanoyl-ACP + Nicotinamide adenine dinucleotide phosphate in the cytosol. 14-methyl-3-oxo-pentadecanoyl-ACPNADP+ oxidoreductase (EC 1.1.1.100), encoded by SPAR98_RS05775.
- 2-methylpropionyl-ACP,isobutyryl-ACP + proton + Malonyl-[acyl-carrier protein] → 4-methyl-3-oxo-pentanoyl-ACP + acyl carrier protein + Carbon dioxide in the cytosol. 2-methylpropionyl-ACPmalonyl-[acyl-carrier-protein] C-acyltransferase (decarboxylating) (EC 2.3.1.41), encoded by SPAR98_RS05755 and SPAR98_RS05780.
- 4-methyl-3-oxo-pentanoyl-ACP + proton + Nicotinamide adenine dinucleotide phosphate - reduced ⇌ 4-methyl-3-hydroxy-pentanoyl-ACP + Nicotinamide adenine dinucleotide phosphate in the cytosol. 4-methyl-3-oxo-pentanoyl-ACPNADP+ oxidoreductase (EC 1.1.1.100), encoded by SPAR98_RS05775.
- 3-methylbutanoyl-ACP,isovaleryl-ACP + proton + Malonyl-[acyl-carrier protein] → 5-methyl-3-oxo-hexanoyl-ACP + acyl carrier protein + Carbon dioxide in the cytosol. 3-methylbutanoyl-ACPmalonyl-[acyl-carrier-protein] C-acyltransferase (decarboxylating) (EC 2.3.1.41), encoded by SPAR98_RS05780 and SPAR98_RS05755.
- 5-methyl-3-oxo-hexanoyl-ACP + proton + Nicotinamide adenine dinucleotide phosphate - reduced ⇌ 5-methyl-3-hydroxy-hexanoyl-ACP + Nicotinamide adenine dinucleotide phosphate in the cytosol. 5-methyl-3-oxo-hexanoyl-ACPNADP+ oxidoreductase (EC 1.1.1.100), encoded by SPAR98_RS05775.
- 5-methyl-3-hydroxy-hexanoyl-ACP → 5-methyl-trans-hex-2-enoyl-ACP + Water in the cytosol. 5-methyl-3-hydroxy-hexanoyl-ACP hydro-lyase (EC 4.2.1.59), no gene assigned.
- 5-methyl-trans-hex-2-enoyl-ACP + proton + Nicotinamide adenine dinucleotide phosphate - reduced → 5-methyl-hexanoyl-ACP + Nicotinamide adenine dinucleotide phosphate in the cytosol. 5mthex2eACP[c][e]:nad[c]P+ oxidoreductase (A-specific) (EC 1.3.1.10), no gene assigned.
- 5-methyl-hexanoyl-ACP + proton + Malonyl-[acyl-carrier protein] → 7-methyl-3-oxo-octanoyl-ACP + acyl carrier protein + Carbon dioxide in the cytosol. 5-methyl-hexanoyl-ACPmalonyl-[acyl-carrier-protein] C-acyltransferase (decarboxylating) (EC 2.3.1.41), encoded by SPAR98_RS05755 and SPAR98_RS05780.
- 7-methyl-3-oxo-octanoyl-ACP + proton + Nicotinamide adenine dinucleotide phosphate - reduced ⇌ 7-methyl-3-hydroxy-octanoyl-ACP + Nicotinamide adenine dinucleotide phosphate in the cytosol. 7-methyl-3-oxo-octanoyl-ACPNADP+ oxidoreductase (EC 1.1.1.100), encoded by SPAR98_RS05775.
- 7-methyl-3-hydroxy-octanoyl-ACP → 7-methyl-trans-oct-2-enoyl-ACP + Water in the cytosol. 7-methyl-3-hydroxy-octanoyl-ACP hydro-lyase (EC 4.2.1.59), no gene assigned.
- 7-methyl-trans-oct-2-enoyl-ACP + proton + Nicotinamide adenine dinucleotide phosphate - reduced → 7-methyl-octanoyl-ACP + Nicotinamide adenine dinucleotide phosphate in the cytosol. 7mtoct2eACP[c][e]:nad[c]P+ oxidoreductase (A-specific) (EC 1.3.1.10), no gene assigned.
- 7-methyl-octanoyl-ACP + proton + Malonyl-[acyl-carrier protein] → 9-methyl-3-oxo-decanoyl-ACP + acyl carrier protein + Carbon dioxide in the cytosol. 7-methyl-octanoyl-ACPmalonyl-[acyl-carrier-protein] C-acyltransferase (decarboxylating) (EC 2.3.1.41), encoded by SPAR98_RS05755 and SPAR98_RS05780.
- 9-methyl-3-oxo-decanoyl-ACP + proton + Nicotinamide adenine dinucleotide phosphate - reduced ⇌ 9-methyl-3-hydroxy-decanoyl-ACP + Nicotinamide adenine dinucleotide phosphate in the cytosol. 9-methyl-3-oxo-decanoyl-ACPNADP+ oxidoreductase (EC 1.1.1.100), encoded by SPAR98_RS05775.
- 9-methyl-3-hydroxy-decanoyl-ACP → 9-methyl-trans-dec-2-enoyl-ACP + Water in the cytosol. 9-methyl-3-hydroxy-decanoyl-ACP hydro-lyase (EC 4.2.1.59), no gene assigned.
- 9-methyl-trans-dec-2-enoyl-ACP + proton + Nicotinamide adenine dinucleotide - reduced → 9-methyl-decanoyl-ACP + Nicotinamide adenine dinucleotide in the cytosol. 9-methyl-trans-dec-2-enoyl-ACPNAD+ oxidoreductase (A-specific) (EC 1.3.1.9), no gene assigned.
- 9-methyl-decanoyl-ACP + proton + Malonyl-[acyl-carrier protein] → 11-methyl-3-oxo-dodecanoyl-ACP + acyl carrier protein + Carbon dioxide in the cytosol. 9-methyl-decanoyl-ACPmalonyl-[acyl-carrier-protein] C-acyltransferase (decarboxylating) (EC 2.3.1.41), encoded by SPAR98_RS05780 and SPAR98_RS05755.
- 11-methyl-3-oxo-dodecanoyl-ACP + proton + Nicotinamide adenine dinucleotide phosphate - reduced ⇌ 11-methyl-3-hydroxy-dodecanoyl-ACP + Nicotinamide adenine dinucleotide phosphate in the cytosol. 11-methyl-3-oxo-dodecanoyl-ACPNADP+ oxidoreductase (EC 1.1.1.100), encoded by SPAR98_RS05775.
- 11-methyl-3-hydroxy-dodecanoyl-ACP → 11-methyl-trans-dodec-2-enoyl-ACP + Water in the cytosol. 11-methyl-3-hydroxy-dodecanoyl-ACP hydro-lyase (EC 4.2.1.59), no gene assigned.
- 11-methyl-trans-dodec-2-enoyl-ACP + proton + Nicotinamide adenine dinucleotide - reduced → 11-methyl-dodecanoyl-ACP + Nicotinamide adenine dinucleotide in the cytosol. 11-methyl-trans-dodec-2-enoyl-ACPNAD+ oxidoreductase (A-specific) (EC 1.3.1.9), no gene assigned.
- 11-methyl-dodecanoyl-ACP + proton + Malonyl-[acyl-carrier protein] → 13-methyl-3-oxo-tetra-decanoyl-ACP + acyl carrier protein + Carbon dioxide in the cytosol. 11-methyl-dodecanoyl-ACPmalonyl-[acyl-carrier-protein] C-acyltransferase (decarboxylating) (EC 2.3.1.41), encoded by SPAR98_RS05780 and SPAR98_RS05755.
- 13-methyl-3-oxo-tetra-decanoyl-ACP + proton + Nicotinamide adenine dinucleotide phosphate - reduced ⇌ 13-methyl-3-hydroxy-tetra-decanoyl-ACP + Nicotinamide adenine dinucleotide phosphate in the cytosol. 13-methyl-3-oxo-tetra-decanoyl-ACPNADP+ oxidoreductase (EC 1.1.1.100), encoded by SPAR98_RS05775.
- 13-methyl-3-hydroxy-tetra-decanoyl-ACP → 13-methyl-trans-tetra-dec-2-enoyl-ACP + Water in the cytosol. 13-methyl-3-hydroxy-tetra-decanoyl-ACP hydro-lyase (EC 4.2.1.59), no gene assigned.
- 13-methyl-trans-tetra-dec-2-enoyl-ACP + proton + Nicotinamide adenine dinucleotide - reduced → 13-methyl-tetra-decanoyl-ACP + Nicotinamide adenine dinucleotide in the cytosol. 13-methyl-trans-tetra-dec-2-enoyl-ACPNAD+ oxidoreductase (A-specific) (EC 1.3.1.9), no gene assigned.
- 13-methyl-tetra-decanoyl-ACP + proton + Malonyl-[acyl-carrier protein] → 15-methyl-3-oxo-hexa-decanoyl-ACP + acyl carrier protein + Carbon dioxide in the cytosol. 13-methyl-tetra-decanoyl-ACPmalonyl-[acyl-carrier-protein] C-acyltransferase (decarboxylating) (EC 2.3.1.41), encoded by SPAR98_RS05780 and SPAR98_RS05755.
- 15-methyl-3-oxo-hexa-decanoyl-ACP + proton + Nicotinamide adenine dinucleotide phosphate - reduced ⇌ 15-methyl-3-hydroxy-hexa-decanoyl-ACP + Nicotinamide adenine dinucleotide phosphate in the cytosol. 15-methyl-3-oxo-hexa-decanoyl-ACPNADP+ oxidoreductase (EC 1.1.1.100), encoded by SPAR98_RS05775.
- 15-methyl-3-hydroxy-hexa-decanoyl-ACP → 15-methyl-trans-hexa-dec-2-enoyl-ACP + Water in the cytosol. 15-methyl-3-hydroxy-hexa-decanoyl-ACP hydro-lyase (EC 4.2.1.59), no gene assigned.
- 15-methyl-trans-hexa-dec-2-enoyl-ACP + proton + Nicotinamide adenine dinucleotide phosphate - reduced → 15-methyl-hexa-decanoyl-ACP + Nicotinamide adenine dinucleotide phosphate in the cytosol. 15mtpalm2eACP[c][e]:nad[c]P+ oxidoreductase (A-specific) (EC 1.3.1.10), no gene assigned.
- 2-methylbutanoyl-ACP,2-methylbutyryl-ACP + proton + Malonyl-[acyl-carrier protein] → 4-methyl-3-oxo-hexanoyl-ACP + acyl carrier protein + Carbon dioxide in the cytosol. 4-methyl-3-oxo-hexanoyl-ACPmalonyl-[acyl-carrier-protein] C-acyltransferase (decarboxylating) (EC 2.3.1.41), encoded by SPAR98_RS05780 and SPAR98_RS05755.
- 4-methyl-3-oxo-hexanoyl-ACP + proton + Nicotinamide adenine dinucleotide phosphate - reduced ⇌ 4-methyl-3-hydroxy-hexanoyl-ACP + Nicotinamide adenine dinucleotide phosphate in the cytosol. 4-methyl-3-oxo-hexanoyl-ACPNADP+ oxidoreductase (EC 1.1.1.100), encoded by SPAR98_RS05775.
- 4-methyl-3-hydroxy-hexanoyl-ACP → 4-methyl-trans-hex-2-enoyl-ACP + Water in the cytosol. 4-methyl-3-hydroxy-hexanoyl-ACP hydro-lyase (EC 4.2.1.59), no gene assigned.
- 4-methyl-trans-hex-2-enoyl-ACP + proton + Nicotinamide adenine dinucleotide phosphate - reduced → 4-methyl-hexanoyl-ACP + Nicotinamide adenine dinucleotide phosphate in the cytosol. 4mthex2eACP[c][e]:nad[c]P+ oxidoreductase (A-specific) (EC 1.3.1.10), no gene assigned.
- 4-methyl-hexanoyl-ACP + proton + Malonyl-[acyl-carrier protein] → 6-methyl-3-oxo-octanoyl-ACP + acyl carrier protein + Carbon dioxide in the cytosol. 4-methyl-hexanoyl-ACPmalonyl-[acyl-carrier-protein] C-acyltransferase (decarboxylating) (EC 2.3.1.41), encoded by SPAR98_RS05755 and SPAR98_RS05780.
- 6-methyl-3-oxo-octanoyl-ACP + proton + Nicotinamide adenine dinucleotide phosphate - reduced ⇌ 6-methyl-3-hydroxy-octanoyl-ACP + Nicotinamide adenine dinucleotide phosphate in the cytosol. 6-methyl-3-oxo-octanoyl-ACPNADP+ oxidoreductase (EC 1.1.1.100), encoded by SPAR98_RS05775.
- 6-methyl-3-hydroxy-octanoyl-ACP → 6-methyl-trans-oct-2-enoyl-ACP + Water in the cytosol. 6-methyl-3-hydroxy-octanoyl-ACP hydro-lyase (EC 4.2.1.59), no gene assigned.
- 6-methyl-trans-oct-2-enoyl-ACP + proton + Nicotinamide adenine dinucleotide - reduced → 6-methyl-octanoyl-ACP + Nicotinamide adenine dinucleotide in the cytosol. 6-methyl-trans-oct-2-enoyl-ACPNAD+ oxidoreductase (A-specific) (EC 1.3.1.9), no gene assigned.
- 6-methyl-octanoyl-ACP + proton + Malonyl-[acyl-carrier protein] → 8-methyl-3-oxo-decanoyl-ACP + acyl carrier protein + Carbon dioxide in the cytosol. 6-methyl-octanoyl-ACPmalonyl-[acyl-carrier-protein] C-acyltransferase (decarboxylating) (EC 2.3.1.41), encoded by SPAR98_RS05755 and SPAR98_RS05780.
- 8-methyl-3-oxo-decanoyl-ACP + proton + Nicotinamide adenine dinucleotide phosphate - reduced ⇌ 8-methyl-3-hydroxy-decanoyl-ACP + Nicotinamide adenine dinucleotide phosphate in the cytosol. 8-methyl-3-oxo-decanoyl-ACPNADP+ oxidoreductase (EC 1.1.1.100), encoded by SPAR98_RS05775.
- 8-methyl-3-hydroxy-decanoyl-ACP → 8-methyl-trans-dec-2-enoyl-ACP + Water in the cytosol. 8-methyl-3-hydroxy-decanoyl-ACP hydro-lyase (EC 4.2.1.59), no gene assigned.
- 8-methyl-trans-dec-2-enoyl-ACP + proton + Nicotinamide adenine dinucleotide - reduced → 8-methyl-decanoyl-ACP + Nicotinamide adenine dinucleotide in the cytosol. 8-methyl-trans-dec-2-enoyl-ACPNAD+ oxidoreductase (A-specific) (EC 1.3.1.9), no gene assigned.
- 8-methyl-decanoyl-ACP + proton + Malonyl-[acyl-carrier protein] → 10-methyl-3-oxo-dodecanoyl-ACP + acyl carrier protein + Carbon dioxide in the cytosol. 8-methyl-decanoyl-ACPmalonyl-[acyl-carrier-protein] C-acyltransferase (decarboxylating) (EC 2.3.1.41), encoded by SPAR98_RS05755 and SPAR98_RS05780.
- 10-methyl-3-oxo-dodecanoyl-ACP + proton + Nicotinamide adenine dinucleotide phosphate - reduced ⇌ 10-methyl-3-hydroxy-dodecanoyl-ACP + Nicotinamide adenine dinucleotide phosphate in the cytosol. 10-methyl-3-oxo-dodecanoyl-ACPNADP+ oxidoreductase (EC 1.1.1.100), encoded by SPAR98_RS05775.
- 10-methyl-3-hydroxy-dodecanoyl-ACP → 10-methyl-trans-dodec-2-enoyl-ACP + Water in the cytosol. 10-methyl-3-hydroxy-dodecanoyl-ACP hydro-lyase (EC 4.2.1.59), no gene assigned.
- 10-methyl-trans-dodec-2-enoyl-ACP + proton + Nicotinamide adenine dinucleotide phosphate - reduced → 10-methyl-dodecanoyl-ACP + Nicotinamide adenine dinucleotide phosphate in the cytosol. 10mtddec2eACP[c][e]:nad[c]P+ oxidoreductase (A-specific) (EC 1.3.1.10), no gene assigned.
- 10-methyl-dodecanoyl-ACP + proton + Malonyl-[acyl-carrier protein] → 12-methyl-3-oxo-tetra-decanoyl-ACP + acyl carrier protein + Carbon dioxide in the cytosol. 10-methyl-dodecanoyl-ACPmalonyl-[acyl-carrier-protein] C-acyltransferase (decarboxylating) (EC 2.3.1.41), encoded by SPAR98_RS05780 and SPAR98_RS05755.
- 12-methyl-3-oxo-tetra-decanoyl-ACP + proton + Nicotinamide adenine dinucleotide phosphate - reduced ⇌ 12-methyl-3-hydroxy-tetra-decanoyl-ACP + Nicotinamide adenine dinucleotide phosphate in the cytosol. 12-methyl-3-oxo-tetra-decanoyl-ACPNADP+ oxidoreductase (EC 1.1.1.100), encoded by SPAR98_RS05775.
- 12-methyl-3-hydroxy-tetra-decanoyl-ACP → 12-methyl-trans-tetra-dec-2-enoyl-ACP + Water in the cytosol. 12-methyl-3-hydroxy-tetra-decanoyl-ACP hydro-lyase (EC 4.2.1.59), no gene assigned.
- 12-methyl-trans-tetra-dec-2-enoyl-ACP + proton + Nicotinamide adenine dinucleotide - reduced → 12-methyl-tetra-decanoyl-ACP + Nicotinamide adenine dinucleotide in the cytosol. 12-methyl-trans-tetra-dec-2-enoyl-ACPNAD+ oxidoreductase (A-specific) (EC 1.3.1.9), no gene assigned.
- 12-methyl-tetra-decanoyl-ACP + proton + Malonyl-[acyl-carrier protein] → 14-methyl-3-oxo-hexa-decanoyl-ACP + acyl carrier protein + Carbon dioxide in the cytosol. 12-methyl-tetra-decanoyl-ACPmalonyl-[acyl-carrier-protein] C-acyltransferase (decarboxylating) (EC 2.3.1.41), encoded by SPAR98_RS05755 and SPAR98_RS05780.
- 14-methyl-3-oxo-hexa-decanoyl-ACP + proton + Nicotinamide adenine dinucleotide phosphate - reduced ⇌ 14-methyl-3-hydroxy-hexa-decanoyl-ACP + Nicotinamide adenine dinucleotide phosphate in the cytosol. 14-methyl-3-oxo-hexa-decanoyl-ACPNADP+ oxidoreductase (EC 1.1.1.100), encoded by SPAR98_RS05775.
- 14-methyl-3-hydroxy-hexa-decanoyl-ACP → 14-methyl-trans-hexa-dec-2-enoyl-ACP + Water in the cytosol. 14-methyl-3-hydroxy-hexa-decanoyl-ACP hydro-lyase (EC 4.2.1.59), no gene assigned.
- 14-methyl-trans-hexa-dec-2-enoyl-ACP + proton + Nicotinamide adenine dinucleotide phosphate - reduced → 14-methyl-hexa-decanoyl-ACP + Nicotinamide adenine dinucleotide phosphate in the cytosol. 14mtpalm2eACP[c][e]:nad[c]P+ oxidoreductase (A-specific) (EC 1.3.1.10), no gene assigned.
- 4-methyl-pentanoyl-ACP + proton + Malonyl-[acyl-carrier protein] → 6-methyl-3-oxo-heptanoyl-ACP + acyl carrier protein + Carbon dioxide in the cytosol. 4-methyl-pentanoyl-ACPmalonyl-[acyl-carrier-protein] C-acyltransferase (decarboxylating) (EC 2.3.1.41), encoded by SPAR98_RS05755 and SPAR98_RS05780.
- 6-methyl-3-oxo-heptanoyl-ACP + proton + Nicotinamide adenine dinucleotide phosphate - reduced ⇌ 6-methyl-3-hydroxy-heptanoyl-ACP + Nicotinamide adenine dinucleotide phosphate in the cytosol. 6-methyl-3-oxo-heptanoyl-ACPNADP+ oxidoreductase (EC 1.1.1.100), encoded by SPAR98_RS05775.
- 6-methyl-heptanoyl-ACP + proton + Malonyl-[acyl-carrier protein] → 8-methyl-3-oxo-nonanoyl-ACP + acyl carrier protein + Carbon dioxide in the cytosol. 6-methyl-heptanoyl-ACPmalonyl-[acyl-carrier-protein] C-acyltransferase (decarboxylating) (EC 2.3.1.41), encoded by SPAR98_RS05755 and SPAR98_RS05780.
- 8-methyl-3-oxo-nonanoyl-ACP + proton + Nicotinamide adenine dinucleotide phosphate - reduced ⇌ 8-methyl-3-hydroxy-nonanoyl-ACP + Nicotinamide adenine dinucleotide phosphate in the cytosol. 8-methyl-3-oxo-nonanoyl-ACPNADP+ oxidoreductase (EC 1.1.1.100), encoded by SPAR98_RS05775.
- 8-methyl-nonanoyl-ACP + proton + Malonyl-[acyl-carrier protein] → 10-methyl-3-oxo-undecanoyl-ACP + acyl carrier protein + Carbon dioxide in the cytosol. 8-methyl-nonanoyl-ACPmalonyl-[acyl-carrier-protein] C-acyltransferase (decarboxylating) (EC 2.3.1.41), encoded by SPAR98_RS05755 and SPAR98_RS05780.
- 10-methyl-3-oxo-undecanoyl-ACP + proton + Nicotinamide adenine dinucleotide phosphate - reduced ⇌ 10-methyl-3-hydroxy-undecanoyl-ACP + Nicotinamide adenine dinucleotide phosphate in the cytosol. 10-methyl-3-oxo-undecanoyl-ACPNADP+ oxidoreductase (EC 1.1.1.100), encoded by SPAR98_RS05775.
- Acetyl-ACP + proton + Malonyl-[acyl-carrier protein] → acyl carrier protein + Acetoacetyl-ACP + Carbon dioxide in the cytosol. beta-ketoacyl-ACP synthase (EC 2.3.1.41), encoded by SPAR98_RS05755 and SPAR98_RS05780.
- Acetoacetyl-ACP + proton + Nicotinamide adenine dinucleotide phosphate - reduced ⇌ (3R)-3-Hydroxyacyl-[acyl-carrier protein] + Nicotinamide adenine dinucleotide phosphate in the cytosol. 3-oxoacyl-[acyl-carrier-protein] reductase (n-C4:0) (EC 1.1.1.100), encoded by SPAR98_RS05775.
- (3R)-3-Hydroxyacyl-[acyl-carrier protein] → But-2-enoyl-[acyl-carrier protein] + Water in the cytosol. 3-hydroxyacyl-[acyl-carrier-protein] dehydratase (n-C4:0) (EC 4.2.1.59), no gene assigned.
- But-2-enoyl-[acyl-carrier protein] + proton + Nicotinamide adenine dinucleotide - reduced → Butyryl-ACP (n-C4:0ACP) + Nicotinamide adenine dinucleotide in the cytosol. enoyl-[acyl-carrier-protein] reductase (NADH) (n-C4:0) (EC 1.3.1.9), no gene assigned.
- Butyryl-ACP (n-C4:0ACP) + proton + Malonyl-[acyl-carrier protein] → 3-Oxohexanoyl-[acyl-carrier protein] + acyl carrier protein + Carbon dioxide in the cytosol. 3-oxoacyl-[acyl-carrier-protein] synthase (n-C6:0) (EC 2.3.1.41), encoded by SPAR98_RS05755 and SPAR98_RS05780.
- 3-Oxohexanoyl-[acyl-carrier protein] + proton + Nicotinamide adenine dinucleotide phosphate - reduced ⇌ (R)-3-Hydroxyhexanoyl-[acyl-carrier protein] + Nicotinamide adenine dinucleotide phosphate in the cytosol. 3-oxoacyl-[acyl-carrier-protein] reductase (n-C6:0) (EC 1.1.1.100), encoded by SPAR98_RS05775.
- (R)-3-Hydroxyhexanoyl-[acyl-carrier protein] → Water + trans-Hex-2-enoyl-[acyl-carrier protein] in the cytosol. 3-hydroxyacyl-[acyl-carrier-protein] dehydratase (n-C6:0) (EC 4.2.1.59), no gene assigned.
- proton + Nicotinamide adenine dinucleotide - reduced + trans-Hex-2-enoyl-[acyl-carrier protein] → Hexanoyl-ACP (n-C6:0ACP) + Nicotinamide adenine dinucleotide in the cytosol. enoyl-[acyl-carrier-protein] reductase (NADH) (n-C6:0) (EC 1.3.1.9), no gene assigned.
- proton + Hexanoyl-ACP (n-C6:0ACP) + Malonyl-[acyl-carrier protein] → 3-Oxooctanoyl-[acyl-carrier protein] + acyl carrier protein + Carbon dioxide in the cytosol. 3-oxoacyl-[acyl-carrier-protein] synthase (n-C8:0) (EC 2.3.1.41), encoded by SPAR98_RS05780 and SPAR98_RS05755.
- 3-Oxooctanoyl-[acyl-carrier protein] + proton + Nicotinamide adenine dinucleotide phosphate - reduced ⇌ (R)-3-Hydroxyoctanoyl-[acyl-carrier protein] + Nicotinamide adenine dinucleotide phosphate in the cytosol. 3-oxoacyl-[acyl-carrier-protein] reductase (n-C8:0) (EC 1.1.1.100), encoded by SPAR98_RS05775.
- (R)-3-Hydroxyoctanoyl-[acyl-carrier protein] → Water + trans-Oct-2-enoyl-[acyl-carrier protein] in the cytosol. 3-hydroxyacyl-[acyl-carrier-protein] dehydratase (n-C8:0) (EC 4.2.1.59), no gene assigned.
- proton + Nicotinamide adenine dinucleotide - reduced + trans-Oct-2-enoyl-[acyl-carrier protein] → Nicotinamide adenine dinucleotide + Octanoyl-ACP (n-C8:0ACP) in the cytosol. enoyl-[acyl-carrier-protein] reductase (NADH) (n-C8:0) (EC 1.3.1.9), no gene assigned.
- proton + Malonyl-[acyl-carrier protein] + Octanoyl-ACP (n-C8:0ACP) → 3-Oxodecanoyl-[acyl-carrier protein] + acyl carrier protein + Carbon dioxide in the cytosol. 3-oxoacyl-[acyl-carrier-protein] synthase (n-C10:0) (EC 2.3.1.41), encoded by SPAR98_RS05780 and SPAR98_RS05755.
- 3-Oxodecanoyl-[acyl-carrier protein] + proton + Nicotinamide adenine dinucleotide phosphate - reduced ⇌ (R)-3-Hydroxydecanoyl-[acyl-carrier protein] + Nicotinamide adenine dinucleotide phosphate in the cytosol. 3-oxoacyl-[acyl-carrier-protein] reductase (n-C10:0) (EC 1.1.1.100), encoded by SPAR98_RS05775.
- (R)-3-Hydroxydecanoyl-[acyl-carrier protein] → Water + trans-Dec-2-enoyl-[acyl-carrier protein] in the cytosol. 3-hydroxyacyl-[acyl-carrier-protein] dehydratase (n-C10:0) (EC 4.2.1.59), no gene assigned.
- proton + Nicotinamide adenine dinucleotide - reduced + trans-Dec-2-enoyl-[acyl-carrier protein] → Decanoyl-ACP (n-C10:0ACP) + Nicotinamide adenine dinucleotide in the cytosol. enoyl-[acyl-carrier-protein] reductase (NADH) (n-C10:0) (EC 1.3.1.9), no gene assigned.
- Decanoyl-ACP (n-C10:0ACP) + proton + Malonyl-[acyl-carrier protein] → 3-Oxododecanoyl-[acyl-carrier protein] + acyl carrier protein + Carbon dioxide in the cytosol. 3-oxoacyl-[acyl-carrier-protein] synthase (n-C12:0) (EC 2.3.1.41), encoded by SPAR98_RS05780 and SPAR98_RS05755.
- 3-Oxododecanoyl-[acyl-carrier protein] + proton + Nicotinamide adenine dinucleotide phosphate - reduced ⇌ (R)-3-Hydroxydodecanoyl-[acyl-carrier protein] + Nicotinamide adenine dinucleotide phosphate in the cytosol. 3-oxoacyl-[acyl-carrier-protein] reductase (n-C12:0) (EC 1.1.1.100), encoded by SPAR98_RS05775.
- (R)-3-Hydroxydodecanoyl-[acyl-carrier protein] → Water + trans-Dodec-2-enoyl-[acyl-carrier protein] in the cytosol. 3-hydroxyacyl-[acyl-carrier-protein] dehydratase (n-C12:0) (EC 4.2.1.59), no gene assigned.
- proton + Nicotinamide adenine dinucleotide - reduced + trans-Dodec-2-enoyl-[acyl-carrier protein] → Dodecanoyl-ACP (n-C12:0ACP) + Nicotinamide adenine dinucleotide in the cytosol. enoyl-[acyl-carrier-protein] reductase (NADH) (n-C12:0) (EC 1.3.1.9), no gene assigned.
- Dodecanoyl-ACP (n-C12:0ACP) + proton + Malonyl-[acyl-carrier protein] → 3-Oxotetradecanoyl-[acyl-carrier protein] + acyl carrier protein + Carbon dioxide in the cytosol. 3-oxoacyl-[acyl-carrier-protein] synthase (n-C14:0) (EC 2.3.1.41), encoded by SPAR98_RS05780 and SPAR98_RS05755.
- 3-Oxotetradecanoyl-[acyl-carrier protein] + proton + Nicotinamide adenine dinucleotide phosphate - reduced ⇌ (R)-3-Hydroxytetradecanoyl-[acyl-carrier protein] + Nicotinamide adenine dinucleotide phosphate in the cytosol. 3-oxoacyl-[acyl-carrier-protein] reductase (n-C14:0) (EC 1.1.1.100), encoded by SPAR98_RS05775.
- (R)-3-Hydroxytetradecanoyl-[acyl-carrier protein] → Water + trans-Tetradec-2-enoyl-[acyl-carrier protein] in the cytosol. 3-hydroxyacyl-[acyl-carrier-protein] dehydratase (n-C14:0) (EC 4.2.1.59), no gene assigned.
- proton + Nicotinamide adenine dinucleotide - reduced + trans-Tetradec-2-enoyl-[acyl-carrier protein] → Myristoyl-ACP (n-C14:0ACP) + Nicotinamide adenine dinucleotide in the cytosol. enoyl-[acyl-carrier-protein] reductase (NADH) (n-C14:0) (EC 1.3.1.9), no gene assigned.
- proton + Malonyl-[acyl-carrier protein] + Myristoyl-ACP (n-C14:0ACP) → 3-Oxohexadecanoyl-[acyl-carrier protein] + acyl carrier protein + Carbon dioxide in the cytosol. 3-oxoacyl-[acyl-carrier-protein] synthase (n-C16:0) (EC 2.3.1.41), encoded by SPAR98_RS05780 and SPAR98_RS05755.
- 3-Oxohexadecanoyl-[acyl-carrier protein] + proton + Nicotinamide adenine dinucleotide phosphate - reduced ⇌ R-3-hydroxypalmitoyl-[acyl-carrier protein] + Nicotinamide adenine dinucleotide phosphate in the cytosol. 3-oxoacyl-[acyl-carrier-protein] reductase (n-C16:0) (EC 1.1.1.100), encoded by SPAR98_RS05775.
- R-3-hydroxypalmitoyl-[acyl-carrier protein] → Water + trans-Hexadec-2-enoyl-[acyl-carrier protein] in the cytosol. 3-hydroxyacyl-[acyl-carrier-protein] dehydratase (n-C16:0) (EC 4.2.1.59), no gene assigned.
- proton + Nicotinamide adenine dinucleotide - reduced + trans-Hexadec-2-enoyl-[acyl-carrier protein] → Nicotinamide adenine dinucleotide + Palmitoyl-ACP (n-C16:0ACP) in the cytosol. enoyl-[acyl-carrier-protein] reductase (NADH) (n-C16:0) (EC 1.3.1.9), no gene assigned.
- proton + Malonyl-[acyl-carrier protein] + Palmitoyl-ACP (n-C16:0ACP) → 3-Oxooctadecanoyl-[acyl-carrier protein] + acyl carrier protein + Carbon dioxide in the cytosol. 3-oxoacyl-[acyl-carrier-protein] synthase (n-C18:0) (EC 2.3.1.41), encoded by SPAR98_RS05780 and SPAR98_RS05755.
- 3-Oxooctadecanoyl-[acyl-carrier protein] + proton + Nicotinamide adenine dinucleotide phosphate - reduced ⇌ (R)-3-Hydroxyoctadecanoyl-[acyl-carrier protein] + Nicotinamide adenine dinucleotide phosphate in the cytosol. 3-oxoacyl-[acyl-carrier-protein] reductase (n-C18:0) (EC 1.1.1.100), encoded by SPAR98_RS05775.
- (R)-3-Hydroxyoctadecanoyl-[acyl-carrier protein] → Water + trans-octadec-2-enoyl-[acyl-carrier protein] in the cytosol. 3-hydroxyacyl-[acyl-carrier-protein] dehydratase (n-C18:0) (EC 4.2.1.59), no gene assigned.
- proton + Nicotinamide adenine dinucleotide - reduced + trans-octadec-2-enoyl-[acyl-carrier protein] → Nicotinamide adenine dinucleotide + Octadecanoyl-ACP (n-C18:0ACP) in the cytosol. enoyl-[acyl-carrier-protein] reductase (NADH) (n-C18:0) (EC 1.3.1.9), no gene assigned.

Subsystem: Fatty acid synthesis